One subsystem of 1572656.0 (lanl/friendlyNets), a genome-scale metabolic model of Ruminococcaceae bacterium CPB6: 14 reactions and 12 genes.
The model file names no subsystems; reactions are grouped by the subsystem or pathway that their identifiers have in BiGG, VMH, KEGG or MetaCyc, so a group may be only a fragment of its pathway.

reaction | equation | compartment | EC | gene rule | PMID
N2-Acetyl-L-ornithine:2-oxoglutarate aminotransferase | 2-Oxoglutarate + N-Acetylornithine ⇌ 2-Acetamido-5-oxopentanoate + L-Glutamate | cytosol | 2.6.1.11 | WP_086034952.1 | -
ATP:L-glutamate 5-phosphotransferase | L-Glutamate + ATP → L-Glutamyl 5-phosphate + ADP | cytosol | 2.7.2.11 | WP_086036741.1 | -
L-glutamate-5-semialdehyde:NADP+ 5-oxidoreductase (phosphorylating) | NADPH + H+ + L-Glutamyl 5-phosphate → L-Glutamate5-semialdehyde + NADP + Phosphate | cytosol | 1.2.1.41 | WP_086036740.1 | -
L-glutamate 5-semialdehyde dehydratase (spontaneous) | L-Glutamate5-semialdehyde → H2O + H+ + 1-Pyrroline-5-carboxylate | cytosol | - | - | -
L-Proline:NADP+ 5-oxidoreductase | NADP + L-Proline ⇌ 1-Pyrroline-5-carboxylate + NADPH + 2 H+ | cytosol | 1.5.1.2 | WP_086035283.1 | -
L-Proline:NAD+ 5-oxidoreductase | NAD + L-Proline ⇌ NADH + 2 H+ + 1-Pyrroline-5-carboxylate | cytosol | 1.5.1.2 | WP_086035283.1 | -
Acetyl-CoA:L-glutamate N-acetyltransferase | Acetyl-CoA + L-Glutamate → N-Acetyl-L-glutamate + CoA + H+ | cytosol | 2.3.1.1 | WP_174193616.1 or WP_086035589.1 or WP_086035257.1 | -
N2-Acetyl-L-ornithine:L-glutamate N-acetyltransferase | N-Acetylornithine + L-Glutamate ⇌ Ornithine + N-Acetyl-L-glutamate | cytosol | 2.3.1.35 | WP_174193616.1 | -
N2-Acetyl-L-ornithine amidohydrolase | H2O + N-Acetylornithine ⇌ Acetate + Ornithine | cytosol | 3.5.1.14, 3.5.1.16 | WP_086036398.1 | -
N-acetyl-L-citrulline amidohydrolase | N-Acetyl-L-citrulline + H2O ⇌ Acetate + Citrulline | cytosol | 3.5.1.16 | WP_086036398.1 | -
Carbamoyl-phosphate:L-ornithine carbamoyltransferase | Ornithine + Carbamoylphosphate → Phosphate + H+ + Citrulline | cytosol | 2.1.3.3 | WP_086034953.1 | -
ATP:N-acetyl-L-glutamate 5-phosphotransferase | ATP + N-Acetyl-L-glutamate ⇌ n-acetylglutamyl-phosphate + ADP | cytosol | 2.7.2.8 | WP_086034951.1 | -
N-acetyl-L-glutamate-5-semialdehyde:NADP+ 5-oxidoreductase (phosphrylating) | NADPH + H+ + n-acetylglutamyl-phosphate → NADP + Phosphate + 2-Acetamido-5-oxopentanoate | cytosol | 1.2.1.38 | WP_086034949.1 | -
L-Arginine amidinohydrolase | H2O + L-Arginine → Urea + Ornithine | cytosol | 3.5.3.1 | WP_086036675.1 | -

Subsystem: Arginine and proline metabolism